output_orthofinder_from_ec042 (PaulineGHG/aucomana): L-carnitine degradation I
Organism: an organism or community that the file does not name
4 reactions and 4 genes.

reaction | equation | compartment | EC | gene rule | PMID
probable crotonobetaine/carnitine-CoA ligase | CoA + L-carnitine + ATP => (R)-carnitinyl-CoA + AMP + diphosphate | cytosol | - | c0046 | -
carnitinyl-CoA dehydratase | (R)-carnitinyl-CoA <=> H2O + crotonobetainyl-CoA | cytosol | - | c0045 | -
crotonobetainyl-CoA dehydrogenase | crotonobetainyl-CoA + a reduced electron-transfer flavoprotein => γ-butyrobetainyl-CoA + an oxidized electron-transfer flavoprotein + H+ | cytosol | - | c0048 | -
crotonobetainyl-CoA:carnitine CoA-transferase | γ-butyrobetainyl-CoA + L-carnitine => γ-butyrobetaine + (R)-carnitinyl-CoA | cytosol | - | c0047 | -

Genes: c0045, c0048, c0046, c0047